One subsystem of modelKMX_SOD (edkerk/pcSecYeastSpecies), a genome-scale metabolic model of an organism or community that the file does not name: 21468 reactions and 269 genes (part 77 of 97).
The model file names no subsystems; reactions are grouped by the subsystem or pathway that their identifiers have in BiGG, VMH, KEGG or MetaCyc, so a group may be only a fragment of its pathway.

16117. symport: H+, L-cysteine [e]=>[c]
   H+ [extracellular] + L-cysteine [extracellular] => H+ [cytoplasm] + L-cysteine [cytoplasm]
   Genes: KLMA_80416

16118. symport: H+, L-cysteine [e]=>[c]
   H+ [extracellular] + L-cysteine [extracellular] => H+ [cytoplasm] + L-cysteine [cytoplasm]
   Genes: KLMA_30017

16119. symport: H+, L-cysteine [e]=>[c]
   H+ [extracellular] + L-cysteine [extracellular] => H+ [cytoplasm] + L-cysteine [cytoplasm]
   Genes: KLMA_60221

16120. symport: H+, L-cysteine [e]=>[c]
   H+ [extracellular] + L-cysteine [extracellular] => H+ [cytoplasm] + L-cysteine [cytoplasm]
   Genes: KLMA_50232

16121. symport: H+, L-cysteine [e]=>[c]
   H+ [extracellular] + L-cysteine [extracellular] => H+ [cytoplasm] + L-cysteine [cytoplasm]
   Genes: KLMA_30352

16122. symport: H+, L-cysteine [e]=>[c]
   H+ [extracellular] + L-cysteine [extracellular] => H+ [cytoplasm] + L-cysteine [cytoplasm]
   Genes: KLMA_50507

16123. symport: H+, L-cysteine [e]=>[c]
   H+ [extracellular] + L-cysteine [extracellular] => H+ [cytoplasm] + L-cysteine [cytoplasm]
   Genes: KLMA_10532

16124. symport: H+, L-cysteine [e]=>[c]
   H+ [extracellular] + L-cysteine [extracellular] => H+ [cytoplasm] + L-cysteine [cytoplasm]
   Genes: KLMA_10386

16125. symport: H+, L-cysteine [e]=>[c]
   H+ [extracellular] + L-cysteine [extracellular] => H+ [cytoplasm] + L-cysteine [cytoplasm]
   Genes: KLMA_70384

16126. symport: H+, L-cysteine [e]=>[c]
   H+ [extracellular] + L-cysteine [extracellular] => H+ [cytoplasm] + L-cysteine [cytoplasm]
   Genes: KLMA_80006

16127. symport: H+, L-cysteine [e]=>[c]
   H+ [extracellular] + L-cysteine [extracellular] => H+ [cytoplasm] + L-cysteine [cytoplasm]
   Genes: KLMA_10102

16128. symport: H+, L-cysteine [e]=>[c]
   H+ [extracellular] + L-cysteine [extracellular] => H+ [cytoplasm] + L-cysteine [cytoplasm]
   Genes: KLMA_80007

16129. symport: H+, L-cysteine [e]=>[c]
   H+ [extracellular] + L-cysteine [extracellular] => H+ [cytoplasm] + L-cysteine [cytoplasm]
   Genes: KLMA_60557

16130. symport: H+, L-cysteine [e]=>[c]
   H+ [extracellular] + L-cysteine [extracellular] => H+ [cytoplasm] + L-cysteine [cytoplasm]
   Genes: KLMA_70424

16131. symport: H+, L-cysteine [e]=>[c]
   H+ [extracellular] + L-cysteine [extracellular] => H+ [cytoplasm] + L-cysteine [cytoplasm]
   Genes: KLMA_80233

16132. symport: H+, L-cysteine [e]=>[c]
   H+ [extracellular] + L-cysteine [extracellular] => H+ [cytoplasm] + L-cysteine [cytoplasm]
   Genes: KLMA_70152

16133. symport: H+, L-cysteine [e]=>[c]
   H+ [extracellular] + L-cysteine [extracellular] => H+ [cytoplasm] + L-cysteine [cytoplasm]
   Genes: KLMA_80122

16134. symport: H+, L-cysteine [e]=>[c]
   H+ [extracellular] + L-cysteine [extracellular] => H+ [cytoplasm] + L-cysteine [cytoplasm]
   Genes: KLMA_40123

16135. symport: H+, L-cysteine [e]=>[c]
   H+ [extracellular] + L-cysteine [extracellular] => H+ [cytoplasm] + L-cysteine [cytoplasm]
   Genes: KLMA_10005

16136. antiport: L-cysteine vs L-glutamate [e]<=>[c]
   L-glutamate [cytoplasm] + L-cysteine [extracellular] => L-cysteine [cytoplasm] + L-glutamate [extracellular]
   Genes: KLMA_30073

16137. antiport: H+ vs L-glutamate [e]<=>[c]
   H+ [extracellular] + L-glutamate [extracellular] => H+ [cytoplasm] + L-glutamate [cytoplasm]
   Genes: KLMA_20795

16138. antiport: L-cysteine vs L-glutamate [e]<=>[c]
   L-glutamate [cytoplasm] + L-cysteine [extracellular] => L-cysteine [cytoplasm] + L-glutamate [extracellular]
   Genes: KLMA_80416

16139. antiport: H+ vs L-glutamate [e]<=>[c]
   H+ [extracellular] + L-glutamate [extracellular] => H+ [cytoplasm] + L-glutamate [cytoplasm]
   Genes: KLMA_20485

16140. diffusion: L-glutamate [c]=>[e]
   L-glutamate [cytoplasm] => L-glutamate [extracellular]
   Genes: KLMA_40152

16141. antiport: H+ vs L-glutamate [e]<=>[c]
   H+ [extracellular] + L-glutamate [extracellular] => H+ [cytoplasm] + L-glutamate [cytoplasm]
   Genes: KLMA_50233

16142. diffusion: L-glutamate [c]=>[e]
   L-glutamate [cytoplasm] => L-glutamate [extracellular]
   Genes: KLMA_10689

16143. antiport: H+ vs L-glutamate [e]<=>[c]
   H+ [extracellular] + L-glutamate [extracellular] => H+ [cytoplasm] + L-glutamate [cytoplasm]
   Genes: KLMA_40096

16144. diffusion: L-glutamate [c]=>[e]
   L-glutamate [cytoplasm] => L-glutamate [extracellular]
   Genes: KLMA_50112

16145. antiport: H+ vs L-glutamate [e]<=>[c]
   H+ [extracellular] + L-glutamate [extracellular] => H+ [cytoplasm] + L-glutamate [cytoplasm]
   Genes: KLMA_20544

16146. diffusion: L-glutamate [c]=>[e]
   L-glutamate [cytoplasm] => L-glutamate [extracellular]
   Genes: KLMA_70218

16147. antiport: H+ vs L-glutamate [e]<=>[c]
   H+ [extracellular] + L-glutamate [extracellular] => H+ [cytoplasm] + L-glutamate [cytoplasm]
   Genes: KLMA_20151

16148. diffusion: L-glutamate [c]=>[e]
   L-glutamate [cytoplasm] => L-glutamate [extracellular]
   Genes: KLMA_10527

16149. antiport: H+ vs L-glutamate [e]<=>[c]
   H+ [extracellular] + L-glutamate [extracellular] => H+ [cytoplasm] + L-glutamate [cytoplasm]
   Genes: KLMA_40084

16150. diffusion: L-glutamate [c]=>[e]
   L-glutamate [cytoplasm] => L-glutamate [extracellular]
   Genes: KLMA_80235

16151. antiport: H+ vs L-glutamate [e]<=>[c]
   H+ [extracellular] + L-glutamate [extracellular] => H+ [cytoplasm] + L-glutamate [cytoplasm]
   Genes: KLMA_50139

16152. diffusion: L-glutamate [e]<=>[c]
   L-glutamate [cytoplasm] => L-glutamate [extracellular]
   Genes: KLMA_20691

16153. antiport: H+ vs L-glutamate [e]<=>[c]
   H+ [extracellular] + L-glutamate [extracellular] => H+ [cytoplasm] + L-glutamate [cytoplasm]
   Genes: KLMA_70354

16154. diffusion: L-glutamate [e]<=>[c]
   L-glutamate [cytoplasm] => L-glutamate [extracellular]
   Genes: KLMA_60040

16155. antiport: H+ vs L-glutamate [e]<=>[c]
   H+ [extracellular] + L-glutamate [extracellular] => H+ [cytoplasm] + L-glutamate [cytoplasm]
   Genes: KLMA_80174

16156. diffusion: L-glutamate [e]<=>[c]
   L-glutamate [cytoplasm] => L-glutamate [extracellular]
   Genes: KLMA_20459

16157. antiport: H+ vs L-glutamate [e]<=>[c]
   H+ [extracellular] + L-glutamate [extracellular] => H+ [cytoplasm] + L-glutamate [cytoplasm]
   Genes: KLMA_10789

16158. diffusion: L-glutamate [e]<=>[c]
   L-glutamate [cytoplasm] => L-glutamate [extracellular]
   Genes: KLMA_80367

16159. antiport: H+ vs L-glutamate [e]<=>[c]
   H+ [extracellular] + L-glutamate [extracellular] => H+ [cytoplasm] + L-glutamate [cytoplasm]
   Genes: KLMA_80071

16160. diffusion: L-glutamate [e]<=>[c]
   L-glutamate [cytoplasm] => L-glutamate [extracellular]
   Genes: KLMA_50592

16161. antiport: H+ vs L-glutamate [e]<=>[c]
   H+ [extracellular] + L-glutamate [extracellular] => H+ [cytoplasm] + L-glutamate [cytoplasm]
   Genes: KLMA_10009

16162. diffusion: L-glutamate [e]<=>[c]
   L-glutamate [cytoplasm] => L-glutamate [extracellular]
   Genes: KLMA_10712

16163. antiport: H+ vs L-glutamate [e]<=>[c]
   H+ [extracellular] + L-glutamate [extracellular] => H+ [cytoplasm] + L-glutamate [cytoplasm]
   Genes: KLMA_30001

16164. diffusion: L-glutamate [e]<=>[c]
   L-glutamate [cytoplasm] => L-glutamate [extracellular]
   Genes: KLMA_50274

16165. antiport: H+ vs L-glutamate [e]<=>[c]
   H+ [extracellular] + L-glutamate [extracellular] => H+ [cytoplasm] + L-glutamate [cytoplasm]
   Genes: KLMA_50001

16166. diffusion: L-glutamate [m]<=>[c]
   L-glutamate [cytoplasm] => L-glutamate [mitochondrion]
   Genes: KLMA_60040

16167. diffusion: L-glutamate [m]<=>[c]
   L-glutamate [mitochondrion] => L-glutamate [cytoplasm]
   Genes: KLMA_60040

16168. diffusion: L-glutamate [m]=>[c]
   L-glutamate [mitochondrion] => L-glutamate [cytoplasm]
   Genes: KLMA_30208

16169. antiport: H+ vs L-glutamate [e]<=>[c]
   H+ [extracellular] + L-glutamate [extracellular] => H+ [cytoplasm] + L-glutamate [cytoplasm]
   Genes: KLMA_60558

16170. antiport: H+ vs L-glutamate [e]<=>[c]
   H+ [extracellular] + L-glutamate [extracellular] => H+ [cytoplasm] + L-glutamate [cytoplasm]
   Genes: KLMA_70001

16171. diffusion: L-glutamate [e]<=>[c]
   L-glutamate [extracellular] => L-glutamate [cytoplasm]
   Genes: KLMA_20691

16172. diffusion: L-glutamate [e]<=>[c]
   L-glutamate [extracellular] => L-glutamate [cytoplasm]
   Genes: KLMA_60040

16173. diffusion: L-glutamate [e]<=>[c]
   L-glutamate [extracellular] => L-glutamate [cytoplasm]
   Genes: KLMA_20459

16174. diffusion: L-glutamate [e]<=>[c]
   L-glutamate [extracellular] => L-glutamate [cytoplasm]
   Genes: KLMA_80367

16175. diffusion: L-glutamate [e]<=>[c]
   L-glutamate [extracellular] => L-glutamate [cytoplasm]
   Genes: KLMA_50592

16176. diffusion: L-glutamate [e]<=>[c]
   L-glutamate [extracellular] => L-glutamate [cytoplasm]
   Genes: KLMA_10712

16177. diffusion: L-glutamate [e]<=>[c]
   L-glutamate [extracellular] => L-glutamate [cytoplasm]
   Genes: KLMA_50274

16178. active diffusion: L-glutamine [c]=>[e]
   ATP [cytoplasm] + H2O [cytoplasm] + L-glutamine [cytoplasm] => H+ [cytoplasm] + ADP [cytoplasm] + phosphate [cytoplasm] + L-glutamine [extracellular]
   Genes: KLMA_20471

16179. active diffusion: L-glutamine [e]=>[c]
   ATP [cytoplasm] + H2O [cytoplasm] + L-glutamine [extracellular] => H+ [cytoplasm] + ADP [cytoplasm] + phosphate [cytoplasm] + L-glutamine [cytoplasm]
   Genes: KLMA_10655

16180. active diffusion: L-glutamine [c]=>[e]
   ATP [cytoplasm] + H2O [cytoplasm] + L-glutamine [cytoplasm] => H+ [cytoplasm] + ADP [cytoplasm] + phosphate [cytoplasm] + L-glutamine [extracellular]
   Genes: KLMA_10655

16181. active diffusion: L-glutamine [e]=>[c]
   ATP [cytoplasm] + H2O [cytoplasm] + L-glutamine [extracellular] => H+ [cytoplasm] + ADP [cytoplasm] + phosphate [cytoplasm] + L-glutamine [cytoplasm]
   Genes: KLMA_40244

16182. active diffusion: L-glutamine [c]=>[e]
   ATP [cytoplasm] + H2O [cytoplasm] + L-glutamine [cytoplasm] => H+ [cytoplasm] + ADP [cytoplasm] + phosphate [cytoplasm] + L-glutamine [extracellular]
   Genes: KLMA_40244

16183. active diffusion: L-glutamine [e]=>[c]
   ATP [cytoplasm] + H2O [cytoplasm] + L-glutamine [extracellular] => H+ [cytoplasm] + ADP [cytoplasm] + phosphate [cytoplasm] + L-glutamine [cytoplasm]
   Genes: KLMA_40245

16184. active diffusion: L-glutamine [c]=>[e]
   ATP [cytoplasm] + H2O [cytoplasm] + L-glutamine [cytoplasm] => H+ [cytoplasm] + ADP [cytoplasm] + phosphate [cytoplasm] + L-glutamine [extracellular]
   Genes: KLMA_40245

16185. active diffusion: L-glutamine [e]=>[c]
   ATP [cytoplasm] + H2O [cytoplasm] + L-glutamine [extracellular] => H+ [cytoplasm] + ADP [cytoplasm] + phosphate [cytoplasm] + L-glutamine [cytoplasm]
   Genes: KLMA_10653

16186. active diffusion: L-glutamine [c]=>[e]
   ATP [cytoplasm] + H2O [cytoplasm] + L-glutamine [cytoplasm] => H+ [cytoplasm] + ADP [cytoplasm] + phosphate [cytoplasm] + L-glutamine [extracellular]
   Genes: KLMA_10653

16187. symport: H+, L-glutamine [e]=>[c]
   H+ [extracellular] + L-glutamine [extracellular] => H+ [cytoplasm] + L-glutamine [cytoplasm]
   Genes: KLMA_50040

16188. antiport: H+ vs L-glutamine [e]<=>[c]
   L-glutamine [cytoplasm] + H+ [extracellular] => H+ [cytoplasm] + L-glutamine [extracellular]
   Genes: KLMA_30001

16189. symport: H+, L-glutamine [e]=>[c]
   H+ [extracellular] + L-glutamine [extracellular] => H+ [cytoplasm] + L-glutamine [cytoplasm]
   Genes: KLMA_10005

16190. antiport: H+ vs L-glutamine [e]<=>[c]
   L-glutamine [cytoplasm] + H+ [extracellular] => H+ [cytoplasm] + L-glutamine [extracellular]
   Genes: KLMA_50001

16191. symport: H+, L-glutamine [e]=>[c]
   H+ [extracellular] + L-glutamine [extracellular] => H+ [cytoplasm] + L-glutamine [cytoplasm]
   Genes: KLMA_20833

16192. antiport: H+ vs L-glutamine [e]<=>[c]
   L-glutamine [cytoplasm] + H+ [extracellular] => H+ [cytoplasm] + L-glutamine [extracellular]
   Genes: KLMA_60558

16193. symport: H+, L-glutamine [e]=>[c]
   H+ [extracellular] + L-glutamine [extracellular] => H+ [cytoplasm] + L-glutamine [cytoplasm]
   Genes: KLMA_50637

16194. antiport: H+ vs L-glutamine [e]<=>[c]
   L-glutamine [cytoplasm] + H+ [extracellular] => H+ [cytoplasm] + L-glutamine [extracellular]
   Genes: KLMA_70001

16195. symport: H+, L-glutamine [e]=>[c]
   H+ [extracellular] + L-glutamine [extracellular] => H+ [cytoplasm] + L-glutamine [cytoplasm]
   Genes: KLMA_10106

16196. antiport: H+ vs L-glutamine [e]<=>[c]
   L-glutamine [cytoplasm] + H+ [extracellular] => H+ [cytoplasm] + L-glutamine [extracellular]
   Genes: KLMA_20366

16197. symport: H+, L-glutamine [e]=>[c]
   H+ [extracellular] + L-glutamine [extracellular] => H+ [cytoplasm] + L-glutamine [cytoplasm]
   Genes: KLMA_60074

16198. antiport: H+ vs L-glutamine [e]<=>[c]
   L-glutamine [cytoplasm] + H+ [extracellular] => H+ [cytoplasm] + L-glutamine [extracellular]
   Genes: KLMA_30073

16199. symport: H+, L-glutamine [e]=>[c]
   H+ [extracellular] + L-glutamine [extracellular] => H+ [cytoplasm] + L-glutamine [cytoplasm]
   Genes: KLMA_10394

16200. antiport: H+ vs L-glutamine [e]<=>[c]
   L-glutamine [cytoplasm] + H+ [extracellular] => H+ [cytoplasm] + L-glutamine [extracellular]
   Genes: KLMA_80416

16201. symport: H+, L-glutamine [e]=>[c]
   H+ [extracellular] + L-glutamine [extracellular] => H+ [cytoplasm] + L-glutamine [cytoplasm]
   Genes: KLMA_10071

16202. antiport: H+ vs L-glutamine [e]<=>[c]
   L-glutamine [cytoplasm] + H+ [extracellular] => H+ [cytoplasm] + L-glutamine [extracellular]
   Genes: KLMA_50233

16203. symport: H+, L-glutamine [e]=>[c]
   H+ [extracellular] + L-glutamine [extracellular] => H+ [cytoplasm] + L-glutamine [cytoplasm]
   Genes: KLMA_80054

16204. antiport: H+ vs L-glutamine [e]<=>[c]
   L-glutamine [cytoplasm] + H+ [extracellular] => H+ [cytoplasm] + L-glutamine [extracellular]
   Genes: KLMA_50232

16205. symport: H+, L-glutamine [e]=>[c]
   H+ [extracellular] + L-glutamine [extracellular] => H+ [cytoplasm] + L-glutamine [cytoplasm]
   Genes: KLMA_30509

16206. antiport: H+ vs L-glutamine [e]<=>[c]
   L-glutamine [cytoplasm] + H+ [extracellular] => H+ [cytoplasm] + L-glutamine [extracellular]
   Genes: KLMA_10532

16207. symport: H+, L-glutamine [e]=>[c]
   H+ [extracellular] + L-glutamine [extracellular] => H+ [cytoplasm] + L-glutamine [cytoplasm]
   Genes: KLMA_10107

16208. antiport: H+ vs L-glutamine [e]<=>[c]
   L-glutamine [cytoplasm] + H+ [extracellular] => H+ [cytoplasm] + L-glutamine [extracellular]
   Genes: KLMA_80174

16209. symport: H+, L-glutamine [e]=>[c]
   H+ [extracellular] + L-glutamine [extracellular] => H+ [cytoplasm] + L-glutamine [cytoplasm]
   Genes: KLMA_70214

16210. antiport: H+ vs L-glutamine [e]<=>[c]
   L-glutamine [cytoplasm] + H+ [extracellular] => H+ [cytoplasm] + L-glutamine [extracellular]
   Genes: KLMA_40096

16211. symport: H+, L-glutamine [e]=>[c]
   H+ [extracellular] + L-glutamine [extracellular] => H+ [cytoplasm] + L-glutamine [cytoplasm]
   Genes: KLMA_30073

16212. antiport: H+ vs L-glutamine [e]<=>[c]
   L-glutamine [cytoplasm] + H+ [extracellular] => H+ [cytoplasm] + L-glutamine [extracellular]
   Genes: KLMA_20544

16213. symport: H+, L-glutamine [e]=>[c]
   H+ [extracellular] + L-glutamine [extracellular] => H+ [cytoplasm] + L-glutamine [cytoplasm]
   Genes: KLMA_80416

16214. antiport: H+ vs L-glutamine [e]<=>[c]
   L-glutamine [cytoplasm] + H+ [extracellular] => H+ [cytoplasm] + L-glutamine [extracellular]
   Genes: KLMA_20151

16215. symport: H+, L-glutamine [e]=>[c]
   H+ [extracellular] + L-glutamine [extracellular] => H+ [cytoplasm] + L-glutamine [cytoplasm]
   Genes: KLMA_30017

16216. antiport: H+ vs L-glutamine [e]<=>[c]
   L-glutamine [cytoplasm] + H+ [extracellular] => H+ [cytoplasm] + L-glutamine [extracellular]
   Genes: KLMA_40084

16217. symport: H+, L-glutamine [e]=>[c]
   H+ [extracellular] + L-glutamine [extracellular] => H+ [cytoplasm] + L-glutamine [cytoplasm]
   Genes: KLMA_60221

16218. antiport: H+ vs L-glutamine [e]<=>[c]
   L-glutamine [cytoplasm] + H+ [extracellular] => H+ [cytoplasm] + L-glutamine [extracellular]
   Genes: KLMA_50139

16219. symport: H+, L-glutamine [e]=>[c]
   H+ [extracellular] + L-glutamine [extracellular] => H+ [cytoplasm] + L-glutamine [cytoplasm]
   Genes: KLMA_50232

16220. antiport: H+ vs L-glutamine [e]<=>[c]
   L-glutamine [cytoplasm] + H+ [extracellular] => H+ [cytoplasm] + L-glutamine [extracellular]
   Genes: KLMA_40123

16221. symport: H+, L-glutamine [e]=>[c]
   H+ [extracellular] + L-glutamine [extracellular] => H+ [cytoplasm] + L-glutamine [cytoplasm]
   Genes: KLMA_30352

16222. antiport: H+ vs L-glutamine [e]<=>[c]
   L-glutamine [cytoplasm] + H+ [extracellular] => H+ [cytoplasm] + L-glutamine [extracellular]
   Genes: KLMA_60074

16223. symport: H+, L-glutamine [e]=>[c]
   H+ [extracellular] + L-glutamine [extracellular] => H+ [cytoplasm] + L-glutamine [cytoplasm]
   Genes: KLMA_50507

16224. antiport: H+ vs L-glutamine [e]<=>[c]
   L-glutamine [cytoplasm] + H+ [extracellular] => H+ [cytoplasm] + L-glutamine [extracellular]
   Genes: KLMA_10789

16225. symport: H+, L-glutamine [e]=>[c]
   H+ [extracellular] + L-glutamine [extracellular] => H+ [cytoplasm] + L-glutamine [cytoplasm]
   Genes: KLMA_10532

16226. antiport: H+ vs L-glutamine [e]<=>[c]
   L-glutamine [cytoplasm] + H+ [extracellular] => H+ [cytoplasm] + L-glutamine [extracellular]
   Genes: KLMA_10394

16227. symport: H+, L-glutamine [e]=>[c]
   H+ [extracellular] + L-glutamine [extracellular] => H+ [cytoplasm] + L-glutamine [cytoplasm]
   Genes: KLMA_10386

16228. antiport: H+ vs L-glutamine [e]<=>[c]
   L-glutamine [cytoplasm] + H+ [extracellular] => H+ [cytoplasm] + L-glutamine [extracellular]
   Genes: KLMA_10071

16229. symport: H+, L-glutamine [e]=>[c]
   H+ [extracellular] + L-glutamine [extracellular] => H+ [cytoplasm] + L-glutamine [cytoplasm]
   Genes: KLMA_70384

16230. antiport: H+ vs L-glutamine [e]<=>[c]
   L-glutamine [cytoplasm] + H+ [extracellular] => H+ [cytoplasm] + L-glutamine [extracellular]
   Genes: KLMA_80054

16231. symport: H+, L-glutamine [e]=>[c]
   H+ [extracellular] + L-glutamine [extracellular] => H+ [cytoplasm] + L-glutamine [cytoplasm]
   Genes: KLMA_20681

16232. antiport: H+ vs L-glutamine [e]<=>[c]
   L-glutamine [cytoplasm] + H+ [extracellular] => H+ [cytoplasm] + L-glutamine [extracellular]
   Genes: KLMA_80071

16233. symport: H+, L-glutamine [e]=>[c]
   H+ [extracellular] + L-glutamine [extracellular] => H+ [cytoplasm] + L-glutamine [cytoplasm]
   Genes: KLMA_80006

16234. antiport: H+ vs L-glutamine [e]<=>[c]
   L-glutamine [cytoplasm] + H+ [extracellular] => H+ [cytoplasm] + L-glutamine [extracellular]
   Genes: KLMA_10009

16235. symport: H+, L-glutamine [e]=>[c]
   H+ [extracellular] + L-glutamine [extracellular] => H+ [cytoplasm] + L-glutamine [cytoplasm]
   Genes: KLMA_80007

16236. L-glutamine transporting into mitochondrion
   L-glutamine [cytoplasm] => L-glutamine [mitochondrion]

16237. symport: H+, L-glutamine [e]=>[c]
   H+ [extracellular] + L-glutamine [extracellular] => H+ [cytoplasm] + L-glutamine [cytoplasm]
   Genes: KLMA_60557

16238. symport: H+, L-glutamine [e]=>[c]
   H+ [extracellular] + L-glutamine [extracellular] => H+ [cytoplasm] + L-glutamine [cytoplasm]
   Genes: KLMA_10102

16239. symport: H+, L-glutamine [e]=>[c]
   H+ [extracellular] + L-glutamine [extracellular] => H+ [cytoplasm] + L-glutamine [cytoplasm]
   Genes: KLMA_70424

16240. symport: H+, L-glutamine [e]=>[c]
   H+ [extracellular] + L-glutamine [extracellular] => H+ [cytoplasm] + L-glutamine [cytoplasm]
   Genes: KLMA_80233

16241. symport: H+, L-glutamine [e]=>[c]
   H+ [extracellular] + L-glutamine [extracellular] => H+ [cytoplasm] + L-glutamine [cytoplasm]
   Genes: KLMA_70152

16242. symport: H+, L-glutamine [e]=>[c]
   H+ [extracellular] + L-glutamine [extracellular] => H+ [cytoplasm] + L-glutamine [cytoplasm]
   Genes: KLMA_80122

16243. symport: H+, L-glutamine [e]=>[c]
   H+ [extracellular] + L-glutamine [extracellular] => H+ [cytoplasm] + L-glutamine [cytoplasm]
   Genes: KLMA_40123

16244. antiport: H+ vs L-glutamine [e]<=>[c]
   H+ [cytoplasm] + L-glutamine [extracellular] => L-glutamine [cytoplasm] + H+ [extracellular]
   Genes: KLMA_30001

16245. antiport: H+ vs L-glutamine [e]<=>[c]
   H+ [cytoplasm] + L-glutamine [extracellular] => L-glutamine [cytoplasm] + H+ [extracellular]
   Genes: KLMA_50001

16246. antiport: H+ vs L-glutamine [e]<=>[c]
   H+ [cytoplasm] + L-glutamine [extracellular] => L-glutamine [cytoplasm] + H+ [extracellular]
   Genes: KLMA_60558

16247. antiport: H+ vs L-glutamine [e]<=>[c]
   H+ [cytoplasm] + L-glutamine [extracellular] => L-glutamine [cytoplasm] + H+ [extracellular]
   Genes: KLMA_70001

16248. antiport: H+ vs L-glutamine [e]<=>[c]
   H+ [cytoplasm] + L-glutamine [extracellular] => L-glutamine [cytoplasm] + H+ [extracellular]
   Genes: KLMA_20366

16249. antiport: H+ vs L-glutamine [e]<=>[c]
   H+ [cytoplasm] + L-glutamine [extracellular] => L-glutamine [cytoplasm] + H+ [extracellular]
   Genes: KLMA_30073

16250. antiport: H+ vs L-glutamine [e]<=>[c]
   H+ [cytoplasm] + L-glutamine [extracellular] => L-glutamine [cytoplasm] + H+ [extracellular]
   Genes: KLMA_80416

16251. antiport: H+ vs L-glutamine [e]<=>[c]
   H+ [cytoplasm] + L-glutamine [extracellular] => L-glutamine [cytoplasm] + H+ [extracellular]
   Genes: KLMA_50233

16252. antiport: H+ vs L-glutamine [e]<=>[c]
   H+ [cytoplasm] + L-glutamine [extracellular] => L-glutamine [cytoplasm] + H+ [extracellular]
   Genes: KLMA_50232

16253. antiport: H+ vs L-glutamine [e]<=>[c]
   H+ [cytoplasm] + L-glutamine [extracellular] => L-glutamine [cytoplasm] + H+ [extracellular]
   Genes: KLMA_10532

16254. antiport: H+ vs L-glutamine [e]<=>[c]
   H+ [cytoplasm] + L-glutamine [extracellular] => L-glutamine [cytoplasm] + H+ [extracellular]
   Genes: KLMA_80174

16255. antiport: H+ vs L-glutamine [e]<=>[c]
   H+ [cytoplasm] + L-glutamine [extracellular] => L-glutamine [cytoplasm] + H+ [extracellular]
   Genes: KLMA_40096

16256. antiport: H+ vs L-glutamine [e]<=>[c]
   H+ [cytoplasm] + L-glutamine [extracellular] => L-glutamine [cytoplasm] + H+ [extracellular]
   Genes: KLMA_20544

16257. antiport: H+ vs L-glutamine [e]<=>[c]
   H+ [cytoplasm] + L-glutamine [extracellular] => L-glutamine [cytoplasm] + H+ [extracellular]
   Genes: KLMA_20151

16258. antiport: H+ vs L-glutamine [e]<=>[c]
   H+ [cytoplasm] + L-glutamine [extracellular] => L-glutamine [cytoplasm] + H+ [extracellular]
   Genes: KLMA_40084

16259. antiport: H+ vs L-glutamine [e]<=>[c]
   H+ [cytoplasm] + L-glutamine [extracellular] => L-glutamine [cytoplasm] + H+ [extracellular]
   Genes: KLMA_50139

16260. antiport: H+ vs L-glutamine [e]<=>[c]
   H+ [cytoplasm] + L-glutamine [extracellular] => L-glutamine [cytoplasm] + H+ [extracellular]
   Genes: KLMA_40123

16261. antiport: H+ vs L-glutamine [e]<=>[c]
   H+ [cytoplasm] + L-glutamine [extracellular] => L-glutamine [cytoplasm] + H+ [extracellular]
   Genes: KLMA_60074

16262. antiport: H+ vs L-glutamine [e]<=>[c]
   H+ [cytoplasm] + L-glutamine [extracellular] => L-glutamine [cytoplasm] + H+ [extracellular]
   Genes: KLMA_10789

16263. antiport: H+ vs L-glutamine [e]<=>[c]
   H+ [cytoplasm] + L-glutamine [extracellular] => L-glutamine [cytoplasm] + H+ [extracellular]
   Genes: KLMA_10394

16264. antiport: H+ vs L-glutamine [e]<=>[c]
   H+ [cytoplasm] + L-glutamine [extracellular] => L-glutamine [cytoplasm] + H+ [extracellular]
   Genes: KLMA_10071

16265. antiport: H+ vs L-glutamine [e]<=>[c]
   H+ [cytoplasm] + L-glutamine [extracellular] => L-glutamine [cytoplasm] + H+ [extracellular]
   Genes: KLMA_80054

16266. antiport: H+ vs L-glutamine [e]<=>[c]
   H+ [cytoplasm] + L-glutamine [extracellular] => L-glutamine [cytoplasm] + H+ [extracellular]
   Genes: KLMA_80071

16267. antiport: H+ vs L-glutamine [e]<=>[c]
   H+ [cytoplasm] + L-glutamine [extracellular] => L-glutamine [cytoplasm] + H+ [extracellular]
   Genes: KLMA_10009

16268. active diffusion: L-histidine [c]=>[e]
   ATP [cytoplasm] + H2O [cytoplasm] + L-histidine [cytoplasm] => H+ [cytoplasm] + ADP [cytoplasm] + phosphate [cytoplasm] + L-histidine [extracellular]
   Genes: KLMA_20471

16269. active diffusion: L-histidine [e]=>[c]
   ATP [cytoplasm] + H2O [cytoplasm] + L-histidine [extracellular] => H+ [cytoplasm] + ADP [cytoplasm] + phosphate [cytoplasm] + L-histidine [cytoplasm]
   Genes: KLMA_10655

16270. active diffusion: L-histidine [c]=>[e]
   ATP [cytoplasm] + H2O [cytoplasm] + L-histidine [cytoplasm] => H+ [cytoplasm] + ADP [cytoplasm] + phosphate [cytoplasm] + L-histidine [extracellular]
   Genes: KLMA_80415

16271. active diffusion: L-histidine [e]=>[c]
   ATP [cytoplasm] + H2O [cytoplasm] + L-histidine [extracellular] => H+ [cytoplasm] + ADP [cytoplasm] + phosphate [cytoplasm] + L-histidine [cytoplasm]
   Genes: KLMA_40244

16272. active diffusion: L-histidine [c]=>[e]
   ATP [cytoplasm] + H2O [cytoplasm] + L-histidine [cytoplasm] => H+ [cytoplasm] + ADP [cytoplasm] + phosphate [cytoplasm] + L-histidine [extracellular]
   Genes: KLMA_40176

16273. active diffusion: L-histidine [e]=>[c]
   ATP [cytoplasm] + H2O [cytoplasm] + L-histidine [extracellular] => H+ [cytoplasm] + ADP [cytoplasm] + phosphate [cytoplasm] + L-histidine [cytoplasm]
   Genes: KLMA_40245

16274. active diffusion: L-histidine [c]=>[e]
   ATP [cytoplasm] + H2O [cytoplasm] + L-histidine [cytoplasm] => H+ [cytoplasm] + ADP [cytoplasm] + phosphate [cytoplasm] + L-histidine [extracellular]
   Genes: KLMA_10678

16275. active diffusion: L-histidine [e]=>[c]
   ATP [cytoplasm] + H2O [cytoplasm] + L-histidine [extracellular] => H+ [cytoplasm] + ADP [cytoplasm] + phosphate [cytoplasm] + L-histidine [cytoplasm]
   Genes: KLMA_10653

16276. active diffusion: L-histidine [c]=>[e]
   ATP [cytoplasm] + H2O [cytoplasm] + L-histidine [cytoplasm] => H+ [cytoplasm] + ADP [cytoplasm] + phosphate [cytoplasm] + L-histidine [extracellular]
   Genes: KLMA_10655

16277. symport: H+, L-histidine [e]=>[c]
   H+ [extracellular] + L-histidine [extracellular] => H+ [cytoplasm] + L-histidine [cytoplasm]
   Genes: KLMA_50040

16278. active diffusion: L-histidine [c]=>[e]
   ATP [cytoplasm] + H2O [cytoplasm] + L-histidine [cytoplasm] => H+ [cytoplasm] + ADP [cytoplasm] + phosphate [cytoplasm] + L-histidine [extracellular]
   Genes: KLMA_10089

16279. symport: H+, L-histidine [e]=>[c]
   H+ [extracellular] + L-histidine [extracellular] => H+ [cytoplasm] + L-histidine [cytoplasm]
   Genes: KLMA_20833

16280. active diffusion: L-histidine [c]=>[e]
   ATP [cytoplasm] + H2O [cytoplasm] + L-histidine [cytoplasm] => H+ [cytoplasm] + ADP [cytoplasm] + phosphate [cytoplasm] + L-histidine [extracellular]
   Genes: KLMA_80021

16281. symport: H+, L-histidine [e]=>[c]
   H+ [extracellular] + L-histidine [extracellular] => H+ [cytoplasm] + L-histidine [cytoplasm]
   Genes: KLMA_50637

16282. active diffusion: L-histidine [c]=>[e]
   ATP [cytoplasm] + H2O [cytoplasm] + L-histidine [cytoplasm] => H+ [cytoplasm] + ADP [cytoplasm] + phosphate [cytoplasm] + L-histidine [extracellular]
   Genes: KLMA_40244

16283. symport: H+, L-histidine [e]=>[c]
   H+ [extracellular] + L-histidine [extracellular] => H+ [cytoplasm] + L-histidine [cytoplasm]
   Genes: KLMA_10106

16284. active diffusion: L-histidine [c]=>[e]
   ATP [cytoplasm] + H2O [cytoplasm] + L-histidine [cytoplasm] => H+ [cytoplasm] + ADP [cytoplasm] + phosphate [cytoplasm] + L-histidine [extracellular]
   Genes: KLMA_40245

16285. symport: H+, L-histidine [e]=>[c]
   H+ [extracellular] + L-histidine [extracellular] => H+ [cytoplasm] + L-histidine [cytoplasm]
   Genes: KLMA_60074

16286. active diffusion: L-histidine [c]=>[e]
   ATP [cytoplasm] + H2O [cytoplasm] + L-histidine [cytoplasm] => H+ [cytoplasm] + ADP [cytoplasm] + phosphate [cytoplasm] + L-histidine [extracellular]
   Genes: KLMA_10653

16287. symport: H+, L-histidine [e]=>[c]
   H+ [extracellular] + L-histidine [extracellular] => H+ [cytoplasm] + L-histidine [cytoplasm]
   Genes: KLMA_10394

16288. active diffusion: L-histidine [c]=>[e]
   ATP [cytoplasm] + H2O [cytoplasm] + L-histidine [cytoplasm] => H+ [cytoplasm] + ADP [cytoplasm] + phosphate [cytoplasm] + L-histidine [extracellular]
   Genes: KLMA_30034

16289. symport: H+, L-histidine [e]=>[c]
   H+ [extracellular] + L-histidine [extracellular] => H+ [cytoplasm] + L-histidine [cytoplasm]
   Genes: KLMA_10071

16290. antiport: H+ vs L-histidine [e]<=>[c]
   H+ [extracellular] + L-histidine [cytoplasm] => H+ [cytoplasm] + L-histidine [extracellular]
   Genes: KLMA_10009

16291. symport: H+, L-histidine [e]=>[c]
   H+ [extracellular] + L-histidine [extracellular] => H+ [cytoplasm] + L-histidine [cytoplasm]
   Genes: KLMA_80054

16292. antiport: H+ vs L-histidine [e]<=>[c]
   H+ [extracellular] + L-histidine [cytoplasm] => H+ [cytoplasm] + L-histidine [extracellular]
   Genes: KLMA_30001

16293. symport: H+, L-histidine [e]=>[c]
   H+ [extracellular] + L-histidine [extracellular] => H+ [cytoplasm] + L-histidine [cytoplasm]
   Genes: KLMA_30509

16294. antiport: H+ vs L-histidine [e]<=>[c]
   H+ [extracellular] + L-histidine [cytoplasm] => H+ [cytoplasm] + L-histidine [extracellular]
   Genes: KLMA_50001

16295. symport: H+, L-histidine [e]=>[c]
   H+ [extracellular] + L-histidine [extracellular] => H+ [cytoplasm] + L-histidine [cytoplasm]
   Genes: KLMA_10107

16296. antiport: H+ vs L-histidine [e]<=>[c]
   H+ [extracellular] + L-histidine [cytoplasm] => H+ [cytoplasm] + L-histidine [extracellular]
   Genes: KLMA_60558

16297. symport: H+, L-histidine [e]=>[c]
   H+ [extracellular] + L-histidine [extracellular] => H+ [cytoplasm] + L-histidine [cytoplasm]
   Genes: KLMA_30073

16298. antiport: H+ vs L-histidine [e]<=>[c]
   H+ [extracellular] + L-histidine [cytoplasm] => H+ [cytoplasm] + L-histidine [extracellular]
   Genes: KLMA_70001

16299. symport: H+, L-histidine [e]=>[c]
   H+ [extracellular] + L-histidine [extracellular] => H+ [cytoplasm] + L-histidine [cytoplasm]
   Genes: KLMA_70214

16300. antiport: H+ vs L-histidine [e]<=>[c]
   H+ [extracellular] + L-histidine [cytoplasm] => H+ [cytoplasm] + L-histidine [extracellular]
   Genes: KLMA_60041

16301. symport: H+, L-histidine [e]=>[c]
   H+ [extracellular] + L-histidine [extracellular] => H+ [cytoplasm] + L-histidine [cytoplasm]
   Genes: KLMA_80416

16302. antiport: H+ vs L-histidine [e]<=>[c]
   H+ [extracellular] + L-histidine [cytoplasm] => H+ [cytoplasm] + L-histidine [extracellular]
   Genes: KLMA_20366

16303. symport: H+, L-histidine [e]=>[c]
   H+ [extracellular] + L-histidine [extracellular] => H+ [cytoplasm] + L-histidine [cytoplasm]
   Genes: KLMA_70381

16304. antiport: H+ vs L-histidine [e]<=>[c]
   H+ [extracellular] + L-histidine [cytoplasm] => H+ [cytoplasm] + L-histidine [extracellular]
   Genes: KLMA_30073

16305. symport: H+, L-histidine [e]=>[c]
   H+ [extracellular] + L-histidine [extracellular] => H+ [cytoplasm] + L-histidine [cytoplasm]
   Genes: KLMA_70382

16306. antiport: H+ vs L-histidine [e]<=>[c]
   H+ [extracellular] + L-histidine [cytoplasm] => H+ [cytoplasm] + L-histidine [extracellular]
   Genes: KLMA_30093

16307. symport: H+, L-histidine [e]=>[c]
   H+ [extracellular] + L-histidine [extracellular] => H+ [cytoplasm] + L-histidine [cytoplasm]
   Genes: KLMA_70383

16308. antiport: H+ vs L-histidine [e]<=>[c]
   H+ [extracellular] + L-histidine [cytoplasm] => H+ [cytoplasm] + L-histidine [extracellular]
   Genes: KLMA_20795

16309. symport: H+, L-histidine [e]=>[c]
   H+ [extracellular] + L-histidine [extracellular] => H+ [cytoplasm] + L-histidine [cytoplasm]
   Genes: KLMA_30017

16310. antiport: H+ vs L-histidine [e]<=>[c]
   H+ [extracellular] + L-histidine [cytoplasm] => H+ [cytoplasm] + L-histidine [extracellular]
   Genes: KLMA_70354

16311. symport: H+, L-histidine [e]=>[c]
   H+ [extracellular] + L-histidine [extracellular] => H+ [cytoplasm] + L-histidine [cytoplasm]
   Genes: KLMA_60221

16312. antiport: H+ vs L-histidine [e]<=>[c]
   H+ [extracellular] + L-histidine [cytoplasm] => H+ [cytoplasm] + L-histidine [extracellular]
   Genes: KLMA_20485

16313. symport: H+, L-histidine [e]=>[c]
   H+ [extracellular] + L-histidine [extracellular] => H+ [cytoplasm] + L-histidine [cytoplasm]
   Genes: KLMA_50232

16314. antiport: H+ vs L-histidine [e]<=>[c]
   H+ [extracellular] + L-histidine [cytoplasm] => H+ [cytoplasm] + L-histidine [extracellular]
   Genes: KLMA_20592

16315. symport: H+, L-histidine [e]=>[c]
   H+ [extracellular] + L-histidine [extracellular] => H+ [cytoplasm] + L-histidine [cytoplasm]
   Genes: KLMA_30352

16316. antiport: H+ vs L-histidine [e]<=>[c]
   H+ [extracellular] + L-histidine [cytoplasm] => H+ [cytoplasm] + L-histidine [extracellular]
   Genes: KLMA_50233

16317. symport: H+, L-histidine [e]=>[c]
   H+ [extracellular] + L-histidine [extracellular] => H+ [cytoplasm] + L-histidine [cytoplasm]
   Genes: KLMA_50507

16318. antiport: H+ vs L-histidine [e]<=>[c]
   H+ [extracellular] + L-histidine [cytoplasm] => H+ [cytoplasm] + L-histidine [extracellular]
   Genes: KLMA_30276

16319. symport: H+, L-histidine [e]=>[c]
   H+ [extracellular] + L-histidine [extracellular] => H+ [cytoplasm] + L-histidine [cytoplasm]
   Genes: KLMA_10532

16320. antiport: H+ vs L-histidine [e]<=>[c]
   H+ [extracellular] + L-histidine [cytoplasm] => H+ [cytoplasm] + L-histidine [extracellular]
   Genes: KLMA_50433

16321. symport: H+, L-histidine [e]=>[c]
   H+ [extracellular] + L-histidine [extracellular] => H+ [cytoplasm] + L-histidine [cytoplasm]
   Genes: KLMA_10102

16322. antiport: H+ vs L-histidine [e]<=>[c]
   H+ [extracellular] + L-histidine [cytoplasm] => H+ [cytoplasm] + L-histidine [extracellular]
   Genes: KLMA_40096

16323. symport: H+, L-histidine [e]=>[c]
   H+ [extracellular] + L-histidine [extracellular] => H+ [cytoplasm] + L-histidine [cytoplasm]
   Genes: KLMA_10386

16324. antiport: H+ vs L-histidine [e]<=>[c]
   H+ [extracellular] + L-histidine [cytoplasm] => H+ [cytoplasm] + L-histidine [extracellular]
   Genes: KLMA_20544

16325. symport: H+, L-histidine [e]=>[c]
   H+ [extracellular] + L-histidine [extracellular] => H+ [cytoplasm] + L-histidine [cytoplasm]
   Genes: KLMA_70384

16326. antiport: H+ vs L-histidine [e]<=>[c]
   H+ [extracellular] + L-histidine [cytoplasm] => H+ [cytoplasm] + L-histidine [extracellular]
   Genes: KLMA_20151

16327. symport: H+, L-histidine [e]=>[c]
   H+ [extracellular] + L-histidine [extracellular] => H+ [cytoplasm] + L-histidine [cytoplasm]
   Genes: KLMA_80006

16328. antiport: H+ vs L-histidine [e]<=>[c]
   H+ [extracellular] + L-histidine [cytoplasm] => H+ [cytoplasm] + L-histidine [extracellular]
   Genes: KLMA_40084

16329. symport: H+, L-histidine [e]=>[c]
   H+ [extracellular] + L-histidine [extracellular] => H+ [cytoplasm] + L-histidine [cytoplasm]
   Genes: KLMA_80007

16330. antiport: H+ vs L-histidine [e]<=>[c]
   H+ [extracellular] + L-histidine [cytoplasm] => H+ [cytoplasm] + L-histidine [extracellular]
   Genes: KLMA_50139

16331. symport: H+, L-histidine [e]=>[c]
   H+ [extracellular] + L-histidine [extracellular] => H+ [cytoplasm] + L-histidine [cytoplasm]
   Genes: KLMA_70424

16332. antiport: H+ vs L-histidine [e]<=>[c]
   H+ [extracellular] + L-histidine [cytoplasm] => H+ [cytoplasm] + L-histidine [extracellular]
   Genes: KLMA_80174

16333. symport: H+, L-histidine [e]=>[c]
   H+ [extracellular] + L-histidine [extracellular] => H+ [cytoplasm] + L-histidine [cytoplasm]
   Genes: KLMA_80233

16334. antiport: H+ vs L-histidine [e]<=>[c]
   H+ [extracellular] + L-histidine [cytoplasm] => H+ [cytoplasm] + L-histidine [extracellular]
   Genes: KLMA_80068

16335. symport: H+, L-histidine [e]=>[c]
   H+ [extracellular] + L-histidine [extracellular] => H+ [cytoplasm] + L-histidine [cytoplasm]
   Genes: KLMA_70152

16336. antiport: H+ vs L-histidine [e]<=>[c]
   H+ [extracellular] + L-histidine [cytoplasm] => H+ [cytoplasm] + L-histidine [extracellular]
   Genes: KLMA_10519

16337. symport: H+, L-histidine [e]=>[c]
   H+ [extracellular] + L-histidine [extracellular] => H+ [cytoplasm] + L-histidine [cytoplasm]
   Genes: KLMA_80122

16338. antiport: H+ vs L-histidine [e]<=>[c]
   H+ [extracellular] + L-histidine [cytoplasm] => H+ [cytoplasm] + L-histidine [extracellular]
   Genes: KLMA_10008

16339. symport: H+, L-histidine [e]=>[c]
   H+ [extracellular] + L-histidine [extracellular] => H+ [cytoplasm] + L-histidine [cytoplasm]
   Genes: KLMA_40123

16340. antiport: H+ vs L-histidine [e]<=>[c]
   H+ [extracellular] + L-histidine [cytoplasm] => H+ [cytoplasm] + L-histidine [extracellular]
   Genes: KLMA_10010

16341. symport: H+, L-histidine [e]=>[c]
   H+ [extracellular] + L-histidine [extracellular] => H+ [cytoplasm] + L-histidine [cytoplasm]
   Genes: KLMA_10005

16342. antiport: H+ vs L-histidine [e]<=>[c]
   H+ [extracellular] + L-histidine [cytoplasm] => H+ [cytoplasm] + L-histidine [extracellular]
   Genes: KLMA_40087

16343. antiport: H+ vs L-histidine [e]<=>[c]
   H+ [cytoplasm] + L-histidine [extracellular] => H+ [extracellular] + L-histidine [cytoplasm]
   Genes: KLMA_10009

16344. antiport: H+ vs L-histidine [e]<=>[c]
   H+ [extracellular] + L-histidine [cytoplasm] => H+ [cytoplasm] + L-histidine [extracellular]
   Genes: KLMA_10789

16345. antiport: H+ vs L-histidine [e]<=>[c]
   H+ [cytoplasm] + L-histidine [extracellular] => H+ [extracellular] + L-histidine [cytoplasm]
   Genes: KLMA_30001

16346. antiport: H+ vs L-histidine [e]<=>[c]
   H+ [extracellular] + L-histidine [cytoplasm] => H+ [cytoplasm] + L-histidine [extracellular]
   Genes: KLMA_40627

16347. antiport: H+ vs L-histidine [e]<=>[c]
   H+ [cytoplasm] + L-histidine [extracellular] => H+ [extracellular] + L-histidine [cytoplasm]
   Genes: KLMA_50001

16348. antiport: H+ vs L-histidine [e]<=>[c]
   H+ [extracellular] + L-histidine [cytoplasm] => H+ [cytoplasm] + L-histidine [extracellular]
   Genes: KLMA_80071

16349. antiport: H+ vs L-histidine [e]<=>[c]
   H+ [cytoplasm] + L-histidine [extracellular] => H+ [extracellular] + L-histidine [cytoplasm]
   Genes: KLMA_60558

16350. diffusion: L-histidine [e]<=>[c]
   L-histidine [cytoplasm] => L-histidine [extracellular]
   Genes: KLMA_30276

Subsystem: Transport